One subsystem of Model Exported from COBRA Toolbox (segrelab/Prochlorococcus_Model), a genome-scale metabolic model of Prochlorococcus marinus subsp. pastoris str. CCMP1986: 7 reactions and 6 genes.

1. aspartoacylase
   H2O + N-Acetyl-L-aspartate <=> Acetate + L-Aspartate  (cytoplasm)
   Genes: COBRAProtein87

2. L-Aspartic acid:oxygen oxidoreductase
   H2O + Oxygen + L-Aspartate => Ammonia + Hydrogen peroxide + Oxaloacetate  (cytoplasm)
   Genes: COBRAProtein31

3. L-Aspartate:2-oxoglutarate aminotransferase
   L-Glutamate + Oxaloacetate => 2-Oxoglutarate + L-Aspartate  (cytoplasm)
   Genes: COBRAProtein260

4. L-Asparagine amidohydrolase
   ATP + Ammonia + L-Aspartate => Diphosphate + AMP + L-Asparagine  (cytoplasm)
   Genes: COBRAProtein301

5. L-aspartate 1-carboxy-lyase (beta-alanine-forming)
   L-Aspartate => CO2 + beta-Alanine  (cytoplasm)

6. L-Alanine:glyoxylate aminotransferase
   L-Alanine + Glyoxylate <=> Pyruvate + Glycine  (cytoplasm)
   Genes: COBRAProtein335

7. L-glutamine:D-fructose-6-phosphate isomerase
   L-Glutamine + D-Fructose 6-phosphate => L-Glutamate + D-Glucosamine 6-phosphate  (cytoplasm)
   Genes: COBRAProtein521

Subsystem: Alanine, aspartate and glutamate metabolism